Sphingolipid metabolism in Ruthenibacterium lactatiformans (metagenomic species pangenome msp_0172)
Subsystem of Gut microbiome atlas model msp_0172, a genome-scale metabolic model of Ruthenibacterium lactatiformans (metagenomic species pangenome msp_0172). It holds 5 reactions.
The model file names no subsystems; reactions are grouped by the subsystem or pathway that their identifiers have in BiGG, VMH, KEGG or MetaCyc, so a group may be only a fragment of its pathway.

- H2O + LacCer → beta D-Galactose + Glucocerebroside in the cytosol. beta-D-Galactosyl-1,4-beta-D-glucosylceramide galactohydrolase (EC 3.2.1.23), no gene assigned.
- H2O + GM4 → Neu5Ac + Cerebroside in the cytosol. Acylneuraminyl hydrolase (EC 3.2.1.18), no gene assigned.
- H2O + Sulfatide → Sulfate + H+ + Cerebroside in the cytosol. Sulfatide sulfohydrolase (EC 3.1.6.1, 3.1.6.8), no gene assigned.
- H2O + LacCer → Galactose + Glucocerebroside in the cytosol. beta-D-Galactosyl-1,4-beta-D-glucosylceramide galactohydrolase (EC 3.2.1.23), no gene assigned.
- H2O + Digalactosylceramide → Galactose + Cerebroside in the cytosol. Digalactosylceramide galactohydrolase (EC 3.2.1.22), no gene assigned.